One subsystem of Database (ssbio/AraRoot), a genome-scale metabolic model of Arabidopsis thaliana: 5 reactions and 2 genes.
The model file names no subsystems; reactions are grouped by the subsystem or pathway that their identifiers have in BiGG, VMH, KEGG or MetaCyc, so a group may be only a fragment of its pathway.

1. 1-methylxanthine:oxygen oxidoreductase
   1-Methylxanthine + H2O + Oxygen → 1-Methyluric acid + H2O2  (cytosol)
   Genes: XDH1

2. 1,7-dimethylxanthine:oxygen oxidoreductase
   1,7-Dimethylxanthine + H2O + Oxygen → 1,7-Dimethyluric acid + H2O2  (cytosol)
   Genes: XDH1

3. 3,7-dimethylxanthine:oxygen oxidoreductase
   Theobromine + H2O + Oxygen → 3,7-Dimethyluric acid + H2O2  (cytosol)
   Genes: XDH1

4. 7-methylxanthine:oxygen oxidoreductase
   7-Methylxanthine + H2O + Oxygen → 7-Methyluric acid + H2O2  (cytosol)
   Genes: XDH1

5. dihydroflavonol,2-oxoglutarate:oxygen oxidoreductase
   2 1,3,7-Trimethyluric acid + 2 H2O + 3 Oxygen + 2 H+ → 2 3,6,8-Trimethylallantoin + 2 CO2 + 2 H2O2  (cytosol)
   Genes: AT2G26230

Genes: XDH1, AT2G26230

Subsystem: Caffeine metabolism